One subsystem of BL (cumbof/muODE), a genome-scale metabolic model of an organism or community that the file does not name: 40 reactions and 12 genes.

1. ATP phosphohydrolase (protein-secreting), EC 7.1.2.2
   H2O + ATP => Phosphate + H+ + ADP  (cytosol)
   Genes: CP001095_1_303 or CP001095_1_2425 or CP001095_1_2539 or CP001095_1_320 or CP001095_1_655

2. NAD+ phosphohydrolase, EC 3.6.1.23, 3.6.1.9
   H2O + NAD => 2 H+ + AMP + Nicotinamide ribonucleotide  (cytosol)
   Genes: CP001095_1_2379 or CP001095_1_969

3. ATP:2'-deoxy-5-hydroxymethylcytidine-5'-diphosphate phosphotransferase, EC 2.7.4.6
   ATP + 2'-Deoxy-5-hydroxymethylcytidine-5'-diphosphate <=> ADP + 2'-Deoxy-5-hydroxymethylcytidine-5'-triphosphate  (cytosol)

4. ATP:5-hydroxymethyldeoxycytidylate phosphotransferase, EC 2.7.4.12, 2.7.4.13, 2.7.4.9
   ADP + 2'-Deoxy-5-hydroxymethylcytidine-5'-diphosphate <=> H+ + ATP + 5-Hydroxymethyldeoxycytidylate  (cytosol)
   Genes: CP001095_1_170

5. ATP:UDP phosphotransferase, EC 2.7.4.6
   ATP + UDP <=> ADP + UTP  (cytosol)

6. Uridine triphosphate pyrophosphohydrolase, EC 3.6.1.23, 3.6.1.9
   H2O + UTP => PPi + 2 H+ + UMP  (cytosol)
   Genes: CP001095_1_2379 or CP001095_1_969

7. FAD nucleotidohydrolase, EC 3.6.1.23, 3.6.1.9
   H2O + FAD => 2 H+ + AMP + FMN  (cytosol)
   Genes: CP001095_1_2379 or CP001095_1_969

8. TMDSf, EC 2.1.1.45
   5-10-Methylenetetrahydrofolate + dUMP + FMNH2 <=> H+ + FMN + Tetrahydrofolate + dTMP  (cytosol)
   Genes: CP001095_1_2201

9. ATP:dTMP phosphotransferase, EC 2.7.4.12, 2.7.4.13, 2.7.4.9
   H+ + ATP + dTMP <=> ADP + dTDP  (cytosol)
   Genes: CP001095_1_170

10. ATP:dTDP phosphotransferase, EC 2.7.4.6
   ATP + dTDP <=> ADP + TTP  (cytosol)

11. UDP-glucose glucophosphohydrolase, EC 3.6.1.23, 3.6.1.9
   H2O + UDP-glucose => 2 H+ + UMP + Glucose-1-phosphate  (cytosol)
   Genes: CP001095_1_2379 or CP001095_1_969

12. ATP:GDP phosphotransferase, EC 2.7.4.6
   ATP + GDP <=> ADP + GTP  (cytosol)

13. ATP:nucleoside-diphosphate phosphotransferase, EC 2.7.4.6
   ATP + NDP <=> ADP + NTP  (cytosol)

14. GTP diphosphohydrolase (diphosphate-forming), EC 3.6.1.23, 3.6.1.9
   H2O + GTP => PPi + 2 H+ + GMP  (cytosol)
   Genes: CP001095_1_2379 or CP001095_1_969

15. 3'-phosphoadenylyl-sulfate sulfohydrolase, EC 3.6.1.23, 3.6.1.9
   H2O + 3-phosphoadenylylsulfate => 2 H+ + Adenosine 3-5-bisphosphate + Sulfate  (cytosol)
   Genes: CP001095_1_2379 or CP001095_1_969

16. ATP:CDP phosphotransferase, EC 2.7.4.6
   ATP + CDP <=> ADP + CTP  (cytosol)

17. ATP:IDP phosphotransferase, EC 2.7.4.6
   ATP + IDP <=> ADP + ITP  (cytosol)

18. Inosine 5'-triphosphate pyrophosphohydrolase, EC 3.6.1.23, 3.6.1.9
   H2O + ITP => PPi + 2 H+ + IMP  (cytosol)
   Genes: CP001095_1_2379 or CP001095_1_969

19. XTP pyrophosphohydrolase, EC 3.6.1.23, 3.6.1.9
   H2O + XTP => PPi + 2 H+ + XMP  (cytosol)
   Genes: CP001095_1_2379 or CP001095_1_969

20. Deamino-NAD+ nucleotidohydrolase, EC 3.6.1.23, 3.6.1.9
   H2O + Deamido-NAD => 2 H+ + AMP + Nicotinate ribonucleotide  (cytosol)
   Genes: CP001095_1_2379 or CP001095_1_969

21. Dephospho-CoA nucleotidohydrolase, EC 3.6.1.23, 3.6.1.9
   H2O + Dephospho-CoA => 2 H+ + AMP + Phosphopantetheine  (cytosol)
   Genes: CP001095_1_2379 or CP001095_1_969

22. ATP:dIDP phosphotransferase, EC 2.7.4.6
   ATP + dIDP <=> ADP + dITP  (cytosol)

23. 2'-Deoxyinosine-5'-triphosphate pyrophosphohydrolase, EC 3.6.1.23, 3.6.1.9
   H2O + dITP => PPi + 2 H+ + dIMP  (cytosol)
   Genes: CP001095_1_2379 or CP001095_1_969

24. Dinucleotide nucleotidohydrolase, EC 3.6.1.23, 3.6.1.9
   H2O + Dinucleotide => 2 Mononucleotide  (cytosol)
   Genes: CP001095_1_2379 or CP001095_1_969

25. ATP:deoxynucleoside-phosphate phosphotransferase, EC 2.7.4.12, 2.7.4.13, 2.7.4.9
   ATP + Deoxynucleoside phosphate <=> ADP + Deoxynucleoside diphosphate  (cytosol)
   Genes: CP001095_1_170

26. inosine triphosphate pyrophosphatase, EC 3.6.1.23, 3.6.1.9
   H2O + 6-Thioinosine-5'-triphosphate => PPi + H+ + 6-Thioinosine 5'-monophosphate  (cytosol)
   Genes: CP001095_1_2379 or CP001095_1_969

27. ATP:dADP phosphotransferase, EC 2.7.4.6
   ATP + dADP <=> ADP + dATP  (cytosol)

28. 2'-Deoxyguanosine 5'-triphosphate diphosphohydrolase, EC 3.6.1.23, 3.6.1.9
   H2O + dGTP => PPi + 2 H+ + dGMP  (cytosol)
   Genes: CP001095_1_2379 or CP001095_1_969

29. ATP:(d)GMP phosphotransferase, EC 2.7.4.12, 2.7.4.13, 2.7.4.9
   H+ + ATP + dGMP <=> ADP + dGDP  (cytosol)
   Genes: CP001095_1_170 or CP001095_1_741

30. ATP:dGDP phosphotransferase, EC 2.7.4.6
   ATP + dGDP <=> ADP + dGTP  (cytosol)

31. ATP:dUMP phosphotransferase, EC 2.7.4.12, 2.7.4.13, 2.7.4.9
   H+ + ATP + dUMP <=> ADP + dUDP  (cytosol)
   Genes: CP001095_1_170

32. ATP:dUDP phosphotransferase, EC 2.7.4.6
   ATP + dUDP <=> ADP + dUTP  (cytosol)

33. dUTP nucleotidohydrolase, EC 3.6.1.23, 3.6.1.9
   H2O + dUTP => PPi + 2 H+ + dUMP  (cytosol)
   Genes: CP001095_1_2379 or CP001095_1_969

34. 5,10-Methylenetetrahydrofolate:dUMP C-methyltransferase, EC 2.1.1.45
   5-10-Methylenetetrahydrofolate + dUMP => Dihydrofolate + dTMP  (cytosol)
   Genes: CP001095_1_2201

35. ATP:dCDP phosphotransferase, EC 2.7.4.6
   ATP + dCDP <=> ADP + dCTP  (cytosol)

36. 2'-Deoxyadenosine 5'-diphosphate:oxidized-thioredoxin 2'-oxidoreductase, EC 1.17.4.1
   ADP + trdrd => H2O + dADP + trdox  (cytosol)
   Genes: CP001095_1_2542 and CP001095_1_2544

37. 2'-Deoxyribonucleoside diphosphate:oxidized-thioredoxin 2'-oxidoreductase, EC 1.17.4.1
   H2O + trdox + 2'-Deoxyribonucleoside diphosphate <=> trdrd + Ribonucleoside diphosphate  (cytosol)
   Genes: CP001095_1_2542 and CP001095_1_2544

38. 2'-Deoxyguanosine 5'-diphosphate:oxidized-thioredoxin 2'-oxidoreductase, EC 1.17.4.1
   GDP + trdrd => H2O + dGDP + trdox  (cytosol)
   Genes: CP001095_1_2542 and CP001095_1_2544

39. 2'-Deoxyuridine 5'-diphosphate:oxidized-thioredoxin 2'-oxidoreductase, EC 1.17.4.1
   UDP + trdrd => H2O + dUDP + trdox  (cytosol)
   Genes: CP001095_1_2542 and CP001095_1_2544

40. 2'-Deoxycytidine diphosphate:oxidized-thioredoxin 2'-oxidoreductase, EC 1.17.4.1
   CDP + trdrd => H2O + dCDP + trdox  (cytosol)
   Genes: CP001095_1_2542 and CP001095_1_2544

Subsystem: pyrimidine deoxyribonucleotides de novo biosynthesis I